1655.52 (emmamglass/Bacterial_Pathogens_GENRE_Database): Glycolysis / Gluconeogenesis
Organism: Actinomyces naeslundii
30 reactions and 56 genes.
The model file names no subsystems; reactions are grouped by the subsystem or pathway that their identifiers have in BiGG, VMH, KEGG or MetaCyc, so a group may be only a fragment of its pathway.
Identifiers like ane:AN27039_3073 are KEGG genes, often of other species, which seem to stand in for this genome's matching genes.

1. (S)-Lactate:NAD+ oxidoreductase, EC 1.1.1.27
   L-Lactate + NAD <-> Pyruvate + NADH + H+  (cytosol)
   Genes: ane:AN27039_3073

2. ATP:pyruvate 2-O-phosphotransferase, EC 2.7.1.40
   ADP + Phosphoenolpyruvate + H+ <-> ATP + Pyruvate  (cytosol)
   Genes: mlp:MLM_2537 or aos:AXE84_11420

3. pyruvate dehydrogenase E1 component alpha subunit, EC 1.2.4.1, 2.2.1.6, 4.1.1.1
   TPP + Pyruvate + H+ -> 2-Hydroxyethyl-ThPP + CO2  (cytosol)
   Genes: aos:AXE84_10290 or aos:AXE84_00895 or ane:AN27039_0002 or aos:AXE84_00900 or ane:AN27039_2454

4. 2-(alpha-Hydroxyethyl)thiamine diphosphate:lipoamide, EC 1.2.4.1
   Lipoamide + 2-Hydroxyethyl-ThPP <-> TPP + S-Acetyldihydrolipoamide  (cytosol)
   Genes: aos:AXE84_10290 or ane:AN27039_2454

5. Enzyme N6-(Dihydrolipoyl)Lysine:Nad+ Oxidoreductase; Dihydrolipoyl Dehydrogenase, EC 1.8.1.4
   Dihydrolipoamide-E + NAD <-> Enzyme N6-(lipoyl)lysine + NADH + H+  (cytosol)
   Genes: hje:HacjB3_00135 or fre:Franean1_1780 or ane:AN27039_2505 or afw:Anae109_1998 or hsn:DV733_05575 or aos:AXE84_10455 or aqd:D1816_25410

6. ALCOHOL-DEHYDROG-RXN, EC 1.1.1.1, 1.1.1.71
   Ethanol + NAD <-> Acetaldehyde + NADH + H+  (cytosol)
   Genes: reh:H16_B1699 or blo:BL1090 or ret:RHE_CH00460

7. Phosphoglucomutase, EC 5.4.2.2, 5.4.2.5
   Glucose-1-phosphate <-> D-glucose-6-phosphate  (cytosol)
   Genes: ane:AN27039_0864 or glo:Glov_1605 or aos:AXE84_04355

8. Glucose-6-Phosphate Isomerase, EC 5.1.3.15, 5.3.1.9
   D-glucose-6-phosphate <-> beta-D-Glucose 6-phosphate  (cytosol)
   Genes: aos:AXE84_11225 or vei:Veis_4222 or ane:AN27039_2818 or ane:AN27039_2721 or aos:AXE84_11590 or splb:SFPGR_17730

9. Glucose-6-Phosphate Isomerase, EC 5.3.1.9
   beta-D-Glucose 6-phosphate <-> D-fructose-6-phosphate  (cytosol)
   Genes: aos:AXE84_11225 or vei:Veis_4222 or ane:AN27039_2721

10. Glucokinase, EC 2.7.1.1, 2.7.1.2
   ATP + beta-D-Glucose <-> ADP + H+ + beta-D-Glucose 6-phosphate  (cytosol)
   Genes: req:REQ_28090 or aos:AXE84_00015 or aos:AXE84_00645 or myl:C3E77_01360 or flh:EJ997_08890 or ane:AN27039_1078 or ane:AN27039_3009

11. Salicin 6-phosphate glucohydrolase, EC 3.2.1.86
   Salicin-6P + H2O <-> Saligenin + beta-D-Glucose 6-phosphate  (cytosol)
   Genes: ane:AN27039_2749 or aos:AXE84_11310

12. Arbutin 6-phosphate glucohydrolase, EC 3.2.1.86
   Arbutin-6P + H2O <-> Quinol + beta-D-Glucose 6-phosphate  (cytosol)
   Genes: ane:AN27039_2749 or aos:AXE84_11310

13. 3-PGK, EC 2.7.2.3
   ATP + 3-Phosphoglycerate <-> ADP + 1,3-Bisphospho-D-glycerate  (cytosol)
   Genes: dsd:GD606_04755 or aos:AXE84_11280

14. 3-phosphoglyceraldehyde dehydrogenase, EC 1.2.1.12, 1.2.1.59
   NAD + Phosphate + Glyceraldehyde3-phosphate <-> 1,3-Bisphospho-D-glycerate + NADH + H+  (cytosol)
   Genes: ane:AN27039_3087 or aos:AXE84_11285 or ane:AN27039_2740

15. Aldose 1-epimerase, EC 5.1.3.3
   D-Glucose <-> beta-D-Glucose  (cytosol)
   Genes: ane:AN27039_0202

16. Polyphosphate:D-glucose 6-phosphotransferase, EC 2.7.1.63
   beta-D-Glucose -> beta-D-Glucose 6-phosphate  (cytosol)
   Genes: aos:AXE84_01990 or aos:AXE84_06250

17. 2-Phospho-D-glycerate 2,3-phosphomutase, EC 5.4.2.1, 5.4.2.11, 5.4.2.12
   3-Phosphoglycerate <-> 2-Phospho-D-glycerate  (cytosol)
   Genes: aos:AXE84_03535

18. 14-3-2-protein, EC 4.2.1.11
   2-Phospho-D-glycerate <-> H2O + Phosphoenolpyruvate  (cytosol)
   Genes: ane:AN27039_1425 or aos:AXE84_06535 or pfla:Pflav_081640

19. Gtp:Oxaloacetate Carboxy-Lyase (Adding Gtp;Phosphoenolpyruvate-Forming), EC 4.1.1.32
   Oxaloacetate + GTP <-> CO2 + GDP + Phosphoenolpyruvate  (cytosol)
   Genes: aos:AXE84_03210

20. Itp:Oxaloacetate Carboxy-Lyase (Adding Itp; Phosphoenolpyruvate-Forming), EC 4.1.1.32
   Oxaloacetate + ITP -> CO2 + Phosphoenolpyruvate + IDP  (cytosol)
   Genes: aos:AXE84_03210

21. Alpha-D-Glucose-1-Phosphate Phosphohydrolase, EC 3.1.3.10
   H2O + Glucose-1-phosphate -> Phosphate + ALPHA-D-GLUCOSE  (cytosol)
   Genes: ars:ADJ73_11080

22. ATP:alpha-D-glucose 6-phosphotransferase, EC 2.7.1.1, 2.7.1.2
   ATP + ALPHA-D-GLUCOSE <-> ADP + H+ + 6-O-phosphonato-alpha-D-glucopyranose  (cytosol)
   Genes: req:REQ_28090 or aos:AXE84_00015 or aos:AXE84_00645 or myl:C3E77_01360 or flh:EJ997_08890 or ane:AN27039_1078 or ane:AN27039_3009

23. RXN-6182, EC 5.3.1.9
   6-O-phosphonato-alpha-D-glucopyranose <-> 6-O-phosphonato-beta-D-fructofuranose  (cytosol)
   Genes: aos:AXE84_11225 or vei:Veis_4222 or ane:AN27039_2721

24. 6-phosphofructokinase, EC 2.7.1.11
   6-O-phosphonato-beta-D-fructofuranose + ATP <-> 1,6-di-O-phosphonato-beta-D-fructofuranose + ADP + H+  (cytosol)
   Genes: ane:AN27039_1972 or aos:AXE84_11085 or ane:AN27039_2676

25. 1,6-Diphosphofructose aldolase, EC 4.1.2.13
   1,6-di-O-phosphonato-beta-D-fructofuranose <-> Glycerone-phosphate + Glyceraldehyde3-phosphate  (cytosol)
   Genes: ane:AN27039_0597

26. Triosephosphate Isomerase, EC 5.3.1.1
   Glyceraldehyde3-phosphate <-> Glycerone-phosphate  (cytosol)
   Genes: aos:AXE84_11275

27. Protein-N(pai)-phosphohistidine:sugar N(pai)-phosphotransferase, EC 2.7.1.69
   Protein N-pros-phosphohistidine + ALPHA-D-GLUCOSE <-> Protein histidine + 6-O-phosphonato-alpha-D-glucopyranose  (cytosol)
   Genes: ane:AN27039_2062

28. Protein-N(pai)-phosphohistidine:sugar N(pai)-phosphotransferase, EC 2.7.1.69
   Salicin + Protein N-pros-phosphohistidine <-> Salicin-6P + Protein histidine  (cytosol)
   Genes: ane:AN27039_2062

29. Protein-N(pai)-phosphohistidine:sugar N(pai)-phosphotransferase, EC 2.7.1.69
   Ursin + Protein N-pros-phosphohistidine <-> Arbutin-6P + Protein histidine  (cytosol)
   Genes: ane:AN27039_2062

30. Polyphosphate:D-glucose 6-phosphotransferase, EC 2.7.1.63
   ALPHA-D-GLUCOSE -> 6-O-phosphonato-alpha-D-glucopyranose  (cytosol)
   Genes: aos:AXE84_01990 or aos:AXE84_06250

Genes: ane:AN27039_1972, aos:AXE84_11085, ane:AN27039_2676, ane:AN27039_3073, hje:HacjB3_00135, fre:Franean1_1780, ane:AN27039_2505, afw:Anae109_1998, hsn:DV733_05575, aos:AXE84_10455, aqd:D1816_25410, ane:AN27039_0597, mlp:MLM_2537, aos:AXE84_11420, aos:AXE84_11225, vei:Veis_4222, ane:AN27039_2818, ane:AN27039_2721, aos:AXE84_11590, splb:SFPGR_17730, aos:AXE84_11275, ane:AN27039_3087, aos:AXE84_11285, ane:AN27039_2740, aos:AXE84_10290, aos:AXE84_00895, ane:AN27039_0002, aos:AXE84_00900, ane:AN27039_2454, req:REQ_28090, aos:AXE84_00015, aos:AXE84_00645, myl:C3E77_01360, flh:EJ997_08890, ane:AN27039_1078, ane:AN27039_3009, ane:AN27039_2749, aos:AXE84_11310, reh:H16_B1699, blo:BL1090, ret:RHE_CH00460, aos:AXE84_01990, aos:AXE84_06250, ane:AN27039_1425, aos:AXE84_06535, pfla:Pflav_081640, ane:AN27039_0864, glo:Glov_1605, aos:AXE84_04355, dsd:GD606_04755, aos:AXE84_11280, ane:AN27039_0202, aos:AXE84_03535, aos:AXE84_03210, ars:ADJ73_11080, ane:AN27039_2062